Cofactor and Prosthetic Group Biosynthesis in an organism or community that the file does not name
Subsystem of SRR9275368.asm1 (Gibbons-Lab/2021_microbiome_course_data), a genome-scale metabolic model of an organism or community that the file does not name. It holds 99 reactions and 69 genes.
The model file names no subsystems; reactions are grouped by the subsystem or pathway that their identifiers have in BiGG, VMH, KEGG or MetaCyc, so a group may be only a fragment of its pathway.

1. 4-amino-4-deoxychorismate synthase (ADCS), EC 2.6.1.85
   Chorismate + L-Glutamine -> 4-amino-4-deoxychorismate + L-Glutamate  (cytosol)
   Genes: k141_143_140 or k141_1_46 or (k141_143_140 and k141_1_46)

2. 4-aminobenzoate synthase (ADCL), EC 4.1.3.38
   4-amino-4-deoxychorismate -> 4-Aminobenzoate + H+ + Pyruvate  (cytosol)
   Genes: k141_143_50 or k141_1_46 or k141_1_84

3. Dihydropteroate synthase (DHPS2), EC 2.5.1.15
   4-Aminobenzoate + 6-hydroxymethyl-dihydropterin pyrophosphate -> Dihydropteroate + Diphosphate  (cytosol)
   Genes: k141_114_29

4. Dihydrofolate synthase (DHFS), EC 6.3.2.12, 6.3.2.17
   ATP + Dihydropteroate + L-Glutamate -> ADP + 7,8-Dihydrofolate + H+ + Phosphate  (cytosol)
   Genes: k141_316_119

5. Dihydrofolate reductase (DHFR), EC 1.5.1.3
   7,8-Dihydrofolate + H+ + Nicotinamide adenine dinucleotide phosphate - reduced <-> Nicotinamide adenine dinucleotide phosphate + 5,6,7,8-Tetrahydrofolate  (cytosol)
   Genes: k141_114_29 or k141_114_41 or k141_114_42 or k141_300_131

6. 1-deoxy-D-xylulose 5-phosphate synthase (DXPS), EC 2.2.1.7
   Glyceraldehyde 3-phosphate + H+ + Pyruvate -> CO2 + 1-deoxy-D-xylulose 5-phosphate  (cytosol)
   Genes: k141_250_113

7. 1-deoxy-D-xylulose reductoisomerase (DXPRIi), EC 1.1.1.267
   1-deoxy-D-xylulose 5-phosphate + H+ + Nicotinamide adenine dinucleotide phosphate - reduced -> 2-C-methyl-D-erythritol 4-phosphate + Nicotinamide adenine dinucleotide phosphate  (cytosol)
   Genes: k141_316_223

8. 2-C-methyl-D-erythritol 4-phosphate cytidylyltransferase (MEPCT), EC 2.7.7.60
   2-C-methyl-D-erythritol 4-phosphate + CTP + H+ -> 4-(cytidine 5'-diphospho)-2-C-methyl-D-erythritol + Diphosphate  (cytosol)
   Genes: k141_114_160

9. 4-(cytidine 5'-diphospho)-2-C-methyl-D-erythritol kinase (CDPMEK), EC 2.7.1.148
   4-(cytidine 5'-diphospho)-2-C-methyl-D-erythritol + ATP -> 2-phospho-4-(cytidine 5'-diphospho)-2-C-methyl-D-erythritol + ADP + H+  (cytosol)
   Genes: k141_1_6

10. 2-C-methyl-D-erythritol 2,4-cyclodiphosphate synthase (MECDPS), EC 4.6.1.12
   2-phospho-4-(cytidine 5'-diphospho)-2-C-methyl-D-erythritol -> 2-C-methyl-D-erythritol 2,4-cyclodiphosphate + CMP  (cytosol)
   Genes: k141_143_15

11. 2C-methyl-D-erythritol 2,4 cyclodiphosphate dehydratase (MECDPDH2)
   2-C-methyl-D-erythritol 2,4-cyclodiphosphate + Nicotinamide adenine dinucleotide - reduced -> 1-hydroxy-2-methyl-2-(E)-butenyl 4-diphosphate + H2O + Nicotinamide adenine dinucleotide  (cytosol)
   Genes: k141_316_222

12. 1-hydroxy-2-methyl-2-(E)-butenyl 4-diphosphate reductase (dmpp) (DMPPS), EC 1.17.1.2
   1-hydroxy-2-methyl-2-(E)-butenyl 4-diphosphate + H+ + Nicotinamide adenine dinucleotide - reduced -> Dimethylallyl diphosphate + H2O + Nicotinamide adenine dinucleotide  (cytosol)
   Genes: k141_143_20 or k141_316_112

13. Dimethylallyltranstransferase (DMATT), EC 2.5.1.1
   Dimethylallyl diphosphate + Isopentenyl diphosphate -> Geranyl diphosphate + Diphosphate  (cytosol)
   Genes: k141_316_45

14. Geranyltranstransferase (GRTT), EC 2.5.1.10
   Geranyl diphosphate + Isopentenyl diphosphate -> Farnesyl diphosphate + Diphosphate  (cytosol)
   Genes: k141_316_219 or k141_316_45

15. Octaprenyl pyrophosphate synthase (OCTDPS), EC 2.5.1.90
   Farnesyl diphosphate + 5 Isopentenyl diphosphate -> All-trans-Octaprenyl diphosphate + 5 Diphosphate  (cytosol)
   Genes: k141_316_45

16. 1,4-dihydroxy-2-naphthoate octaprenyltransferase (DHNAOT)
   1,4-Dihydroxy-2-naphthoate + All-trans-Octaprenyl diphosphate -> 2-Demethylmenaquinone 8 + CO2 + H+ + Diphosphate  (cytosol)
   Genes: k141_114_53

17. S-adenosylmethione:2-demethylmenaquinone methyltransferase (AMMQT8_2)
   2-Demethylmenaquinone 8 + S-Adenosyl-L-methionine -> S-Adenosyl-L-homocysteine + H+ + Menaquinone 8  (cytosol)

18. L-aspartate oxidase (ASPO4)
   L-Aspartate + Menaquinone 8 -> H+ + Iminoaspartate + Menaquinol 8  (cytosol)

19. Quinolinate synthase (QULNS), EC 2.5.1.72
   Dihydroxyacetone phosphate + Iminoaspartate -> 2 H2O + Phosphate + Quinolinate  (cytosol)

20. Nicotinate-nucleotide diphosphorylase (carboxylating) (NNDPR), EC 2.4.2.19
   2 H+ + 5-Phospho-alpha-D-ribose 1-diphosphate + Quinolinate -> CO2 + Nicotinate D-ribonucleotide + Diphosphate  (cytosol)

21. 1,4-dihydroxy-2-naphthoate octaprenyltransferase (DHNAOT4), EC 2.5.1.74
   1,4-Dihydroxy-2-naphthoate + H+ + All-trans-Octaprenyl diphosphate -> 2-Demethylmenaquinol 8 + CO2 + Diphosphate  (cytosol)
   Genes: k141_114_53

22. Hydroxybenzoate octaprenyltransferase (HBZOPT), EC 2.5.1.39
   4-Hydroxybenzoate + All-trans-Octaprenyl diphosphate -> 3-Octaprenyl-4-hydroxybenzoate + Diphosphate  (cytosol)

23. Octaprenyl-hydroxybenzoate decarboxylase (OPHBDC), EC 4.1.1.98
   3-Octaprenyl-4-hydroxybenzoate + H+ -> 2-Octaprenylphenol + CO2  (cytosol)

24. 2-Octaprenylphenol hydroxylase (OPHHX)
   2-Octaprenylphenol + 0.5 O2 -> 2-Octaprenyl-6-hydroxyphenol  (cytosol)
   Genes: k141_1_158

25. Undecaprenyl diphosphate synthase (UDCPDPS), EC 2.5.1.31
   Farnesyl diphosphate + 8 Isopentenyl diphosphate + H+ -> 8 Diphosphate + Undecaprenyl diphosphate  (cytosol)
   Genes: k141_316_219 or (k141_316_219 and k141_316_45)

26. 1-hydroxy-2-methyl-2-(E)-butenyl 4-diphosphate reductase (ipdp) (IPDPS), EC 1.17.1.2
   1-hydroxy-2-methyl-2-(E)-butenyl 4-diphosphate + H+ + Nicotinamide adenine dinucleotide - reduced -> H2O + Isopentenyl diphosphate + Nicotinamide adenine dinucleotide  (cytosol)
   Genes: k141_143_20 or k141_316_112

27. Thiazole phosphate synthesis (THZPSN)
   ATP + L-Cysteine + 1-deoxy-D-xylulose 5-phosphate + L-Tyrosine -> 4-Hydroxy-benzyl alcohol + 4-Methyl-5-(2-phosphoethyl)-thiazole + L-Alanine + AMP + CO2 + H2O + H+ + Diphosphate  (cytosol)
   Genes: k141_143_61 or k141_1_123 or k141_1_124 or (k141_143_61 and k141_1_123) or (k141_143_61 and k141_1_124)

28. Thiamine-phosphate diphosphorylase (TMPPP), EC 2.5.1.3
   2-Methyl-4-amino-5-hydroxymethylpyrimidine diphosphate + 4-Methyl-5-(2-phosphoethyl)-thiazole + H+ -> Diphosphate + Thiamin monophosphate  (cytosol)
   Genes: k141_316_198

29. Thiamine-phosphate kinase (TMPK), EC 2.7.4.16
   ATP + Thiamin monophosphate -> ADP + Thiamine diphosphate  (cytosol)

30. Thiamin pyrophosphatase (TDP), EC 3.6.1.-, 3.6.1.15
   H2O + Thiamine diphosphate -> H+ + Phosphate + Thiamin monophosphate  (cytosol)
   Genes: k141_211_27

31. Alanine transaminase (ALATA_L2)
   L-Alanine + Pyridoxal 5'-phosphate -> Pyridoxamine 5'-phosphate + Pyruvate  (cytosol)
   Genes: k141_300_169

32. Hypothetical enyme (HYPOE), EC 3.1.3.74
   H2O + Pyridoxamine 5'-phosphate -> Phosphate + Pyridoxamine  (cytosol)

33. Pyridoxamine kinase (PYDAMK), EC 2.7.1.35
   ATP + Pyridoxamine -> ADP + H+ + Pyridoxamine 5'-phosphate  (cytosol)
   Genes: k141_250_28

34. Glutamyl-tRNA synthetase (GLUTRS), EC 6.1.1.17, 6.1.1.24
   ATP + L-Glutamate + TRNA (Glu) -> AMP + L-Glutamyl-tRNA(Glu) + Diphosphate  (cytosol)
   Genes: k141_211_81

35. Glutamyl-tRNA reductase (GLUTRR), EC 1.2.1.70
   L-Glutamyl-tRNA(Glu) + H+ + Nicotinamide adenine dinucleotide phosphate - reduced -> L-Glutamate 1-semialdehyde + Nicotinamide adenine dinucleotide phosphate + TRNA (Glu)  (cytosol)

36. GSEALD
   L-Glutamate 1-semialdehyde + H2O + Nicotinamide adenine dinucleotide phosphate -> L-Glutamate + 2 H+ + Nicotinamide adenine dinucleotide phosphate - reduced  (cytosol)

37. Pyridoxal 5-phosphate synthase (PYDXS), EC 4.3.3.6
   Glyceraldehyde 3-phosphate + L-Glutamine + D-Ribulose 5-phosphate <-> L-Glutamate + 3 H2O + H+ + Phosphate + Pyridoxal 5'-phosphate  (cytosol)
   Genes: k141_163_91 or (k141_163_91 and k141_163_92)

38. D-alanine transaminase (ALATA_D2)
   D-Alanine + Pyridoxal 5'-phosphate -> Pyridoxamine 5'-phosphate + Pyruvate  (cytosol)
   Genes: k141_300_169

39. 5-amino-6-(5-phosphoribosylamino)uracil reductase (APRAUR), EC 1.1.1.193
   5-Amino-6-(5'-phosphoribosylamino)uracil + H+ + Nicotinamide adenine dinucleotide phosphate - reduced -> 5-Amino-6-(5'-phosphoribitylamino)uracil + Nicotinamide adenine dinucleotide phosphate  (cytosol)
   Genes: k141_114_22

40. Pyrimidine phosphatase (PMDPHT), EC 3.1.3.-, 3.1.3.104
   5-Amino-6-(5'-phosphoribitylamino)uracil + H2O -> 4-(1-D-Ribitylamino)-5-aminouracil + Phosphate  (cytosol)
   Genes: k141_316_22

41. Aspartate 1-decarboxylase (ASP1DC), EC 4.1.1.11, 4.1.1.15
   L-Aspartate + H+ -> Beta-Alanine + CO2  (cytosol)
   Genes: k141_95_2

42. Pantothenate synthase (PANTS), EC 6.3.2.1
   Beta-Alanine + ATP + (R)-Pantoate -> AMP + H+ + (R)-Pantothenate + Diphosphate  (cytosol)
   Genes: k141_143_166

43. Pantothenate kinase (PNTK), EC 2.7.1.33
   ATP + (R)-Pantothenate -> D-4'-Phosphopantothenate + ADP + H+  (cytosol)
   Genes: k141_250_145

44. Phosphopantothenate-cysteine ligase (PPNCL2), EC 6.3.2.5
   D-4'-Phosphopantothenate + CTP + L-Cysteine -> N-((R)-4-Phosphopantothenoyl)-L-cysteine + CMP + H+ + Diphosphate  (cytosol)
   Genes: k141_250_144

45. Phosphopantothenoylcysteine decarboxylase (PPCDC), EC 4.1.1.36
   N-((R)-4-Phosphopantothenoyl)-L-cysteine + H+ -> CO2 + Pantetheine 4'-phosphate  (cytosol)
   Genes: k141_250_144

46. Pantetheine-phosphate adenylyltransferase (PTPATi), EC 2.7.7.3
   ATP + H+ + Pantetheine 4'-phosphate -> Dephospho-CoA + Diphosphate  (cytosol)
   Genes: k141_143_21 or k141_211_31

47. Dephospho-CoA kinase (DPCOAK), EC 2.7.1.24
   ATP + Dephospho-CoA -> ADP + Coenzyme A + H+  (cytosol)
   Genes: k141_143_21

48. 3,4-Dihydroxy-2-butanone-4-phosphate synthase (DB4PS), EC 4.1.99.12
   D-Ribulose 5-phosphate -> 3,4-dihydroxy-2-butanone 4-phosphate + Formate  (cytosol)

49. Erythrose 4-phosphate dehydrogenase (E4PD), EC 1.2.1.72
   D-Erythrose 4-phosphate + H2O + Nicotinamide adenine dinucleotide <-> 4-Phospho-D-erythronate + 2 H+ + Nicotinamide adenine dinucleotide - reduced  (cytosol)
   Genes: k141_316_110

50. Erythronate 4-phosphate (4per) dehydrogenase (PERD), EC 1.1.1.290
   4-Phospho-D-erythronate + Nicotinamide adenine dinucleotide <-> H+ + Nicotinamide adenine dinucleotide - reduced + 2-Oxo-3-hydroxy-4-phosphobutanoate  (cytosol)
   Genes: k141_114_122 or k141_316_142

51. R01195 (FPRA)
   Reduced ferredoxin + H+ + Nicotinamide adenine dinucleotide phosphate -> Oxidized ferredoxin + Nicotinamide adenine dinucleotide phosphate - reduced  (cytosol)
   Genes: k141_1_65

52. GDP diphosphokinase (GDPDPK), EC 2.7.6.5
   ATP + GDP -> AMP + H+ + Guanosine 3',5'-bis(diphosphate)  (cytosol)
   Genes: k141_316_34 or k141_316_62

53. Guanosine-3',5'-bis(diphosphate) 3'-diphosphatase (PPGPPDP), EC 3.1.7.2
   H2O + Guanosine 3',5'-bis(diphosphate) -> GDP + Diphosphate  (cytosol)
   Genes: k141_316_34 or k141_316_62

54. Glutathione oxidoreductase (GTHOr), EC 1.8.1.7
   Oxidized glutathione + H+ + Nicotinamide adenine dinucleotide phosphate - reduced <-> 2 Reduced glutathione + Nicotinamide adenine dinucleotide phosphate  (cytosol)

55. Glutathione hydralase (periplasmic) (GTHRDHpp), EC 3.4.19.13
   Reduced glutathione + H2O -> Cys Gly + L-Glutamate  (periplasm)

56. GTP cyclohydrolase I (GTPCI), EC 3.5.4.16
   GTP + H2O -> 2-Amino-4-hydroxy-6-(erythro-1,2,3-trihydroxypropyl)dihydropteridine triphosphate + Formate + H+  (cytosol)
   Genes: k141_114_30

57. Dihydroneopterin triphosphate pyrophosphatase (DNTPPA), EC 3.6.1.67
   2-Amino-4-hydroxy-6-(erythro-1,2,3-trihydroxypropyl)dihydropteridine triphosphate + H2O -> Dihydroneopterin monophosphate + H+ + Diphosphate  (cytosol)
   Genes: k141_250_135 or k141_260_8 or k141_317_6 or k141_95_12

58. Dihydroneopterin monophosphate dephosphorylase (DNMPPA), EC 3.6.1.-
   Dihydroneopterin monophosphate + H2O -> Dihydroneopterin + Phosphate  (cytosol)
   Genes: k141_232_39 or k141_250_135 or k141_317_6 or k141_95_12

59. Dihydroneopterin aldolase reversible (DHNPA2r), EC 4.1.2.25
   Dihydroneopterin <-> 6-hydroxymethyl dihydropterin + Glycolaldehyde  (cytosol)
   Genes: k141_114_28

60. 6-hydroxymethyl-dihydropterin pyrophosphokinase (HPPK2), EC 2.7.6.3
   6-hydroxymethyl dihydropterin + ATP -> 6-hydroxymethyl-dihydropterin pyrophosphate + AMP + H+  (cytosol)
   Genes: k141_114_28

61. GTP diphosphokinase (GTPDPK), EC 2.7.6.5
   ATP + GTP -> AMP + Guanosine 3'-diphosphate 5'-triphosphate + H+  (cytosol)
   Genes: k141_316_34 or k141_316_62

62. Guanosine 3'-diphosphate 5'-triphosphate 3'-diphosphatase (GDPTPDP), EC 3.1.7.2
   Guanosine 3'-diphosphate 5'-triphosphate + H2O -> GTP + Diphosphate  (cytosol)
   Genes: k141_316_34

63. Guanosine-5'-triphosphate,3'-diphosphate diphosphatase (GTPDPDP), EC 3.6.1.11, 3.6.1.40
   Guanosine 3'-diphosphate 5'-triphosphate + H2O -> H+ + Phosphate + Guanosine 3',5'-bis(diphosphate)  (cytosol)
   Genes: k141_200_7

64. Hydroxyethylthiazole kinase (HETZK), EC 2.7.1.50
   4-Methyl-5-(2-hydroxyethyl)-thiazole + ATP -> 4-Methyl-5-(2-phosphoethyl)-thiazole + ADP + H+  (cytosol)
   Genes: k141_316_196

65. Hydroxymethylpyrimidine kinase (ATP) (HMPK1), EC 2.7.1.49
   4-Amino-5-hydroxymethyl-2-methylpyrimidine + ATP -> 4-Amino-2-methyl-5-phosphomethylpyrimidine + ADP + H+  (cytosol)
   Genes: k141_316_198

66. Phosphomethylpyrimidine kinase (PMPK), EC 2.7.4.7
   4-Amino-2-methyl-5-phosphomethylpyrimidine + ATP -> 2-Methyl-4-amino-5-hydroxymethylpyrimidine diphosphate + ADP  (cytosol)
   Genes: k141_250_28 or k141_316_198

67. Lipoyl-adenylate protein ligase (LIPAMPL)
   Lipoyl-AMP -> AMP + Lipoate (protein bound)  (cytosol)
   Genes: k141_113_25

68. L threonine kinase (LTHRK), EC 2.7.1.177
   ATP + L-Threonine -> ADP + H+ + L-Threonine O-3-phosphate  (cytosol)
   Genes: k141_1_47

69. NAD diphosphatase (NADDP), EC 3.6.1.22, 3.6.1.9
   H2O + Nicotinamide adenine dinucleotide -> AMP + 2 H+ + NMN  (cytosol)
   Genes: k141_113_16 or k141_300_228

70. Nicotinamide-nucleotide adenylyltransferase (NMNAT), EC 2.7.7.1, 2.7.7.18
   ATP + H+ + NMN -> Nicotinamide adenine dinucleotide + Diphosphate  (cytosol)
   Genes: k141_300_166

71. NAD kinase (NADK), EC 2.7.1.23
   ATP + Nicotinamide adenine dinucleotide -> ADP + H+ + Nicotinamide adenine dinucleotide phosphate  (cytosol)
   Genes: k141_300_186

72. NAD nucleosidase (NADN), EC 3.2.2.5, 3.2.2.6, 3.5.1.-
   H2O + Nicotinamide adenine dinucleotide -> ADPribose + H+ + Nicotinamide  (cytosol)

73. Nicotinamidase (NNAM), EC 3.5.1.19
   H2O + Nicotinamide -> Nicotinate + Ammonium  (cytosol)
   Genes: k141_300_132

74. Nicotinic acid mononucleotide pyrophosphorylase (NAMNPP), EC 6.3.4.21
   ATP + H2O + Nicotinate + 5-Phospho-alpha-D-ribose 1-diphosphate -> ADP + Nicotinate D-ribonucleotide + Phosphate + Diphosphate  (cytosol)
   Genes: k141_211_29

75. NAD synthase (nh3) (NADS1), EC 6.3.1.5, 6.3.5.1
   ATP + Deamino-NAD+ + Ammonium -> AMP + H+ + Nicotinamide adenine dinucleotide + Diphosphate  (cytosol)
   Genes: k141_316_20

76. Naphthoate synthase (NPHS), EC 4.1.3.36
   O-Succinylbenzoyl-CoA -> Coenzyme A + 1,4-Dihydroxy-2-naphthoate  (cytosol)

77. PDBL_3
   Dihydroxyacetone phosphate + L-Glutamine + D-Ribulose 5-phosphate -> L-Glutamate + 3 H2O + H+ + Phosphate + Pyridoxal 5'-phosphate  (cytosol)
   Genes: k141_163_91 and k141_163_92

78. PDBL_4
   Dihydroxyacetone phosphate + L-Glutamine + Alpha-D-Ribose 5-phosphate -> L-Glutamate + 3 H2O + H+ + Phosphate + Pyridoxal 5'-phosphate  (cytosol)
   Genes: k141_163_91 and k141_163_92

79. Porphobilinogen synthase (PPBNGS), EC 4.2.1.24
   2 5-Amino-4-oxopentanoate -> 2 H2O + H+ + Porphobilinogen  (cytosol)

80. Hydroxymethylbilane synthase (HMBS), EC 2.5.1.61, 4.3.1.8
   H2O + 4 Porphobilinogen -> Hydroxymethylbilane + 4 Ammonium  (cytosol)

81. Uroporphyrinogen-III synthase (UPP3S), EC 4.2.1.75
   Hydroxymethylbilane -> H2O + Uroporphyrinogen III  (cytosol)

82. Uroporphyrinogen decarboxylase (uroporphyrinogen III) (UPPDC1), EC 4.1.1.37
   4 H+ + Uroporphyrinogen III -> 4 CO2 + Coproporphyrinogen III  (cytosol)

83. Coproporphyrinogen oxidase (O2 required) (CPPPGO), EC 1.3.3.3
   Coproporphyrinogen III + 2 H+ + O2 -> 2 CO2 + 2 H2O + Protoporphyrinogen IX  (cytosol)
   Genes: k141_143_99

84. Protoporphyrinogen oxidase (aerobic) (PPPGO), EC 1.3.3.4
   1.5 O2 + Protoporphyrinogen IX -> 3 H2O + Protoporphyrin  (cytosol)

85. Ferrochelatase (FCLT), EC 4.99.1.1
   Fe2+ + Protoporphyrin -> 2 H+ + Protoheme  (cytosol)

86. Protoporphyrinogen oxidase (anaerobic) (PPPGO3), EC 1.3.3.4
   3 Fumarate + Protoporphyrinogen IX -> Protoporphyrin + 3 Succinate  (cytosol)

87. Oxygen Independent coproporphyrinogen-III oxidase (CPPPGO2), EC 1.3.98.3, 1.3.99.22
   2 S-Adenosyl-L-methionine + Coproporphyrinogen III -> 2 CO2 + 2 5'-Deoxyadenosine + 2 L-Methionine + Protoporphyrinogen IX  (cytosol)
   Genes: k141_143_99

88. 5'-deoxyadenosine nuclosidase (5DOAN)
   5'-Deoxyadenosine + H2O -> 5'-deoxyribose + Adenine  (cytosol)

89. Riboflavin synthase (RBFSb), EC 2.5.1.9
   2 6,7-Dimethyl-8-(1-D-ribityl)lumazine -> 4-(1-D-Ribitylamino)-5-aminouracil + Riboflavin C17H20N4O6  (cytosol)

90. Riboflavin kinase (RBFK), EC 2.7.1.26
   ATP + Riboflavin C17H20N4O6 -> ADP + FMN C17H19N4O9P + H+  (cytosol)
   Genes: k141_114_73

91. FMN adenylyltransferase (FMNAT), EC 2.7.7.2
   ATP + FMN C17H19N4O9P + H+ -> Flavin adenine dinucleotide oxidized + Diphosphate  (cytosol)
   Genes: k141_114_73

92. FMN reductase (FMNRx), EC 1.5.1.-, 1.5.1.36, 1.5.1.39, 1.5.1.41, 1.5.1.42
   FMN C17H19N4O9P + H+ + Nicotinamide adenine dinucleotide - reduced -> Reduced FMN + Nicotinamide adenine dinucleotide  (cytosol)
   Genes: k141_113_28

93. Tyrosine lyase (TYRL), EC 4.1.99.19
   S-Adenosyl-L-methionine + Nicotinamide adenine dinucleotide phosphate - reduced + L-Tyrosine -> P-Cresol + 5'-Deoxyadenosine + Dehydroglycine + H+ + L-Methionine + Nicotinamide adenine dinucleotide phosphate  (cytosol)
   Genes: k141_1_123

94. 3-methyl-2-oxobutanoate hydroxymethyltransferase (MOHMT), EC 2.1.2.11
   3-Methyl-2-oxobutanoate + H2O + 5,10-Methylenetetrahydrofolate -> 2-Dehydropantoate + 5,6,7,8-Tetrahydrofolate  (cytosol)

95. 2-dehydropantoate 2-reductase (DPR), EC 1.1.1.169
   2-Dehydropantoate + H+ + Nicotinamide adenine dinucleotide phosphate - reduced -> Nicotinamide adenine dinucleotide phosphate + (R)-Pantoate  (cytosol)
   Genes: k141_1_93 or k141_1_94

96. 4-Hydroxy-L-threonine kinase (4HTHRK), EC 2.7.1
   4-Hydroxy-L-threonine + ATP -> ADP + H+ + O-Phospho-4-hydroxy-L-threonine  (cytosol)

97. 4-Hydroxy-L-threonine synthase (4HTHRS), EC 4.2.3.1
   H2O + O-Phospho-4-hydroxy-L-threonine -> 4-Hydroxy-L-threonine + Phosphate  (cytosol)
   Genes: k141_300_170

98. Pyridoxine 5-phosphate phosphatase (PDXPP), EC 3.1.3.74
   H2O + Pyridoxine 5'-phosphate -> Phosphate + Pyridoxine  (cytosol)

99. Pyridoxine kinase (PYDXNK), EC 2.7.1.35
   ATP + Pyridoxine -> ADP + H+ + Pyridoxine 5'-phosphate  (cytosol)
   Genes: k141_250_28

Genes: k141_300_170, k141_143_50, k141_1_46, k141_1_84, k141_143_140, k141_300_169, k141_114_22, k141_95_2, k141_1_6, k141_143_99, k141_114_29, k141_114_41, k141_114_42, k141_300_131, k141_316_119, k141_114_53, k141_114_28, k141_316_45, k141_143_20, k141_316_112, k141_232_39, k141_250_135, k141_317_6, k141_95_12, k141_260_8, k141_143_21, k141_1_93, k141_1_94, k141_316_223, k141_250_113, k141_316_110, k141_114_73, k141_113_28, k141_1_65, k141_316_34, k141_316_62, k141_211_81, k141_316_219, k141_114_30, k141_200_7, k141_316_196, k141_316_198, k141_113_25, k141_1_47, k141_316_222, k141_143_15, k141_114_160, k141_113_16, k141_300_228, k141_300_186, k141_316_20, k141_211_29, k141_300_166, k141_300_132, k141_1_158, k141_143_166, k141_163_91, k141_163_92, k141_114_122, k141_316_142, k141_316_22, k141_250_28, k141_250_145, k141_250_144, k141_211_31, k141_211_27, k141_143_61, k141_1_123, k141_1_124